1682.258 (emmamglass/ProbioticsAndWomensHealth): Phenylalanine metabolism
Organism: Bifidobacterium longum subsp. infantis
12 reactions and 19 genes.
The model file names no subsystems; reactions are grouped by the subsystem or pathway that their identifiers have in BiGG, VMH, KEGG or MetaCyc, so a group may be only a fragment of its pathway.
Identifiers like bln:Blon_0824 are KEGG genes, often of other species, which seem to stand in for this genome's matching genes.

1. Phenylalanine Transaminase (rxn38254_c), EC 2.6.1.1, 2.6.1.5, 2.6.1.57
   Phenylpyruvate + L-Glutamate <-> L-Phenylalanine + 2-Oxoglutarate  (cytosol)
   Genes: bln:Blon_0824 or blx:GS08_09470 or cyn:Cyan7425_4061 or bll:BLJ_0962

2. Phenylpyruvate keto-enol-isomerase (rxn01004_c), EC 5.3.2.1
   Phenylpyruvate <-> enol-Phenylpyruvate  (cytosol)
   Genes: ter:Tery_1915

3. N-Benzoylglycine amidohydrolase (rxn01037_c), EC 3.5.1.32
   Hippurate + H2O <-> Benzoate + Glycine  (cytosol)
   Genes: pig:EGT29_02150 or eah:FA04_00970

4. Acetaldehyde Dehydrogenase (Acetylating) (rxn32711_c), EC 1.2.1.10
   NAD + CoA + Acetaldehyde <-> NADH + Acetyl-CoA + H+  (cytosol)
   Genes: bln:Blon_2241

5. 3-oxo-5,6-dehydrosuberyl-CoA thiolase (rxn38535_c), EC 2.3.1.16
   (5Z)-7-carboxy-3-oxohept-5-enoyl-CoA + CoA <-> 5-Carboxy-2-pentenoyl-CoA + Acetyl-CoA  (cytosol)
   Genes: nfa:NFA_41970

6. Caffeoyl-CoA O-methyltransferase (rxn33688_c), EC 2.1.1.104
   Caffeoyl-CoA + S-Adenosyl-L-methionine <-> Feruloyl-CoA + S-Adenosyl-homocysteine + H+  (cytosol)
   Genes: vin:AKJ08_1818

7. 2-phenylacetamide amidohydrolase (rxn32389_c), EC 3.5.1.4
   2-Phenylacetamide + H2O + H+ <-> NH3 + PACT  (cytosol)
   Genes: lagg:B0E33_10030 or vei:Veis_0353

8. Phenylacetate-Coa Ligase (rxn30045_c), EC 6.2.1.30
   PACT + ATP + CoA -> Phenylacetyl-CoA + PPi + AMP + 2 H+  (cytosol)
   Genes: dwd:DSCW_47150 or dba:Dbac_1405 or dov:DSCO28_35770 or dalk:DSCA_28400 or xpo:XPG1_0066

9. Phenylacetyl-Coa:Oxygen Oxidoreductase (1,2-Epoxidizing) (rxn16679_c), EC 1.14.13.149
   NADPH + O2 + H+ + Phenylacetyl-CoA -> 2-(1,2-Epoxy-1,2-dihydrophenyl)acetyl-CoA + H2O + NADP  (cytosol)
   Genes: keb:GXN75_05585

10. 2-oxopent-4-enoate hydratase (rxn01893_c), EC 4.2.1.80
   Oxopent-4-enoate + H2O <-> 4-Hydroxy-2-oxovalerate  (cytosol)
   Genes: ebw:BWG_0239

11. 4-Hydroxy-2-Oxopentanoate Pyruvate-Lyase (Acetaldehyde-Forming) (rxn00540_c), EC 4.1.3.39
   Pyruvate + Acetaldehyde <-> 4-Hydroxy-2-oxovalerate  (cytosol)

12. 2-(1,2-Epoxy-1,2-Dihydrophenyl)Acetyl-Coa Isomerase (rxn16678_c), EC 5.3.3.18
   2-Oxepin-2(3H)-ylideneacetyl-CoA -> 2-(1,2-Epoxy-1,2-dihydrophenyl)acetyl-CoA  (cytosol)
   Genes: nfa:NFA_41970